Tyrosine Biosynthesis (PW327390)

Organism: Shigella flexneri 5 str. 8401
Category: Metabolic
Propagated by homology from PW000806

Description:
Tyrosine is one of the amino acid used in protein synthesis. The tyrosine biosynthesis pathways is connected with the chorismate biosynthesis pathway. Chorismate biosynthesis produce the chorismate, which can further be converted to prephenate by T-protein. Combined with cofactor, NAD, prephenate has been further converted to 4-Hydroxyphenylpyruvic acid by T-protein with generated NADH and carbon dioxide. Tyrosine aminotransferase catalyzes 4-Hydroxyphenylpyruvic acid to tyrosine, and also converts glutamic acid to oxoglutaric acid. Tyrosine will be further catalyzed into various molecules such as 2-iminoacetate, p-Cresol, 5'Deoxyadenosine and L-Methionine; or it will be exported from cell via the lysine exporter.